One subsystem of AGORA2 Escherichia coli S17, a genome-scale metabolic model of Escherichia coli S17, version 2.01: 12 reactions and 10 genes.

reaction | equation | compartment | EC | gene rule | PMID
3-methyl-2-oxobutanoate hydroxymethyltransferase | 3-methyl-2-oxobutanoate + H2O + 5,10-Methylenetetrahydrofolate => 2-Dehydropantoate + 5,6,7,8-Tetrahydrofolate | cytosol | 2.1.2.11 | 1227813.3.121.peg | -
2-dehydropantoate 2-reductase | 2-Dehydropantoate + H+ + NADPH => NADP+ + (R)-Pantoate | cytosol | 1.1.1.169 | 1227813.3.357.peg | -
pantothenate synthase | beta-alanine + ATP + (R)-Pantoate => AMP + H+ + (R)-Pantothenate + Diphosphate | cytosol | 6.3.2.1 | 1227813.3.120.peg | -
Pantothenate Kinase | ATP + (R)-Pantothenate => D-4-Phosphopantothenate + ADP + H+ | cytosol | 2.7.1.33 | 1227813.3.3785_7.peg | -
Phosphopantothenate-Cysteine Ligase | D-4-Phosphopantothenate + ATP + L-cysteine => N-((R)-4-Phosphopantothenoyl)-L-cysteine + AMP + H+ + Diphosphate | cytosol | 6.3.2.-, 6.3.2.5 | C201_RS05080 | -
Phosphopantothenoylcysteine Decarboxylase | N-((R)-4-Phosphopantothenoyl)-L-cysteine + H+ => CO2 + Pantetheine 4-phosphate | cytosol | 4.1.1.36 | 1227813.3.3457.peg | -
Phosphopantetheine Adenylyltransferase (Ec 2.7.7.3) | ATP + H+ + Pantetheine 4-phosphate => Dephospho-CoA + Diphosphate | cytosol | - | 1227813.3.3452_15.peg | -
Dephospho Coenzyme A Kinase | ATP + Dephospho-CoA => ADP + CoA + H+ | cytosol | 2.7.1.24 | 1227813.3.89_12.peg | -
ATP:Pantothenate 4-Phosphotransferase | ATP + pantetheine <=> ADP + H+ + Pantetheine 4-phosphate | cytosol | 2.7.1.33 | 1227813.3.3785_7.peg | -
(R)-4-Phosphopantothenate:L-Cysteine Ligase Ec:6.3.2.5 | D-4-Phosphopantothenate + CTP + L-cysteine => N-((R)-4-Phosphopantothenoyl)-L-cysteine + CMP + H+ + Diphosphate | cytosol | 6.3.2.5 | 1227813.3.3457.peg | -
acyl-carrier protein synthase | apoprotein + CoA => acyl carrier protein + H+ + adenosine 3,5-bismonophosphate(4-) | cytosol | 2.7.8.7 | C201_RS10240 | -
[acyl-carrier-protein] phosphodiesterase | acyl carrier protein + H2O => apoprotein + H+ + Pantetheine 4-phosphate | cytosol | 3.1.4.14 | C201_RS20075 | -

Genes: C201_RS10240, C201_RS20075, 1227813.3.89_12.peg, 1227813.3.357.peg, 1227813.3.121.peg, 1227813.3.120.peg, 1227813.3.3785_7.peg, 1227813.3.3457.peg, C201_RS05080, 1227813.3.3452_15.peg

Subsystem: CoA synthesis